De Novo Triacylglycerol Biosynthesis TG(a-21:0/a-13:0/12:0) (SMP0038243, PW039147)

Organism: Homo sapiens
Category: Metabolite Pathway / Metabolic

Reactions
1. NADH + Dihydroxyacetone phosphate + Hydrogen Ion => NAD + Glycerol 3-phosphate; catalyst: Glycerol-3-phosphate dehydrogenase [NAD(+)], cytoplasmic (GPD1)
2. Anteisoheneicosanoyl-CoA + Glycerol 3-phosphate => Coenzyme A + LPA(a-21:0/0:0); catalyst: Glycerol-3-phosphate acyltransferase 1, mitochondrial (GPAM)
3. Anteisotridecanoyl-CoA + LPA(a-21:0/0:0) => Coenzyme A + PA(a-21:0/a-13:0); catalyst: 1-acyl-sn-glycerol-3-phosphate acyltransferase alpha (AGPAT1)
4. PA(a-21:0/a-13:0) + Water => DG(a-21:0/a-13:0/0:0) + Phosphate; catalyst: Phosphatidate phosphatase LPIN1 (LPIN1)
5. DG(a-21:0/a-13:0/0:0) + Lauroyl-CoA => Coenzyme A + TG(a-21:0/a-13:0/12:0); catalyst: Diacylglycerol O-acyltransferase 1 (DGAT1)

Linked pathways
Glycolysis via Dihydroxyacetone phosphate

Proteins
Glycerol-3-phosphate acyltransferase 1, mitochondrial (GPAM, Q9HCL2); Glycerol-3-phosphate dehydrogenase [NAD(+)], cytoplasmic (GPD1, P21695); 1-acyl-sn-glycerol-3-phosphate acyltransferase alpha (AGPAT1, Q99943); Diacylglycerol O-acyltransferase 1 (DGAT1, O75907); Phosphatidate phosphatase LPIN1 (LPIN1, Q14693)

Metabolites
Anteisoheneicosanoyl-CoA; Anteisotridecanoyl-CoA; Coenzyme A; DG(a-21:0/a-13:0/0:0); Dihydroxyacetone phosphate; Glycerol 3-phosphate; Hydrogen Ion; LPA(a-21:0/0:0); Lauroyl-CoA; NAD; NADH; PA(a-21:0/a-13:0); Phosphate; TG(a-21:0/a-13:0/12:0); Water

Summary
A triglyceride (TG, triacylglycerol, TAG, or triacylglyceride) is an ester derived from glycerol and three fatty acids. Triglycerides are the main constituents of body fat in humans and other animals, as well as vegetable fat. They are also present in the blood to enable the bidirectional transference of adipose fat and blood glucose from the liver, and are a major component of human skin oils. (Wikipedia) De novo biosynthesis of triglycerides is also known as the phosphatidic acid pathway, and it is mainly associated with the liver and adipose tissue. All membrane-localized enzymes are coloured dark green in the image. First, dihydroxyacetone phosphate (or glycerone phosphate) from glycolysis is used by the cytosolic enzyme glycerol-3-phosphate dehydrogenase [NAD(+)] to synthesize sn-glycerol 3-phosphate. Second, the mitochondrial outer membrane enzyme glycerol-3-phosphate acyltransferase esterifies an acyl-group to the sn-1 position of sn-glycerol 3-phosphate to form 1-acyl-sn-glycerol 3-phosphate (lysophosphatidic acid or LPA). The next three steps are localized to the endoplasmic reticulum membrane. The enzyme 1-acyl-sn-glycerol-3-phosphate acyltransferase converts LPA into phosphatidic acid (1,2-diacyl-sn-glycerol 3-phosphate) by esterifying an acyl-group to the sn-2 position of the glycerol backbone. Next, magnesium-dependent phosphatidate phosphatase catalyzes the conversion of phosphatidic acid into diacylglycerol. Last, the enzyme diacylglycerol O-acyltransferase synthesizes triacylglycerol from diacylglycerol and a fatty acyl-CoA.

References
PMID 18238778, PMID 21873652, PMID 16214399, PMID 8944226, PMID 24549054, PMID 7772607, PMID 14702039, PMID 17974005